Cardiolipin Biosynthesis CL(i-14:0/a-13:0/i-22:0/i-18:0) (SMP0061131, PW062082)

Organism: Homo sapiens
Category: Disease

Description:
Cardiolipin (CL) is an important component of the inner mitochondrial membrane where it constitutes about 20% of the total lipid composition. It is essential for the optimal function of numerous enzymes that are involved in mitochondrial energy metabolism. (Wikipedia) Cardiolipin biosynthesis occurs mainly in the mitochondria, but there also exists an alternative synthesis route for CDP-diacylglycerol that takes place in the endoplasmic reticulum. This second route may supplement this pathway. All membrane-localized enzymes are coloured dark green in the image. First, dihydroxyacetone phosphate (or glycerone phosphate) from glycolysis is used by the cytosolic enzyme glycerol-3-phosphate dehydrogenase [NAD(+)] to synthesize sn-glycerol 3-phosphate. Second, the mitochondrial outer membrane enzyme glycerol-3-phosphate acyltransferase esterifies an acyl-group to the sn-1 position of sn-glycerol 3-phosphate to form 1-acyl-sn-glycerol 3-phosphate (lysophosphatidic acid or LPA). Third, the enzyme 1-acyl-sn-glycerol-3-phosphate acyltransferase converts LPA into phosphatidic acid (PA or 1,2-diacyl-sn-glycerol 3-phosphate) by esterifying an acyl-group to the sn-2 position of the glycerol backbone. PA is then transferred to the inner mitochondrial membrane to continue cardiolipin synthesis. Fourth, magnesium-dependent phosphatidate cytidylyltransferase catalyzes the conversion of PA into CDP-diacylglycerol. Fifth, CDP-diacylglycerol--glycerol-3-phosphate 3-phosphatidyltransferase synthesizes phosphatidylglycerophosphate (PGP). Sixth, phosphatidylglycerophosphatase and protein-tyrosine phosphatase dephosphorylates PGP to form phosphatidylglycerol (PG). Last, cardiolipin synthase catalyzes the synthesis of cardiolipin by transferring a phosphatidyl group from a second CDP-diacylglycerol to PG. It requires a divalent metal cation cofactor. Newly synthesized cardiolipins undergo remodeling, a process carried out by the enzyme tafazzin. A mutated tafazzin gene disrupts this post-synthetic remodeling and causes Barth syndrome (BTHS), an X-linked human disease (PMID: 16973164). BTHS patients seem to lack acyl specificity and consequently, many potential cardiolipin species can exist (PMID: 16226238).

Reactions and transport:
1. NADH + Dihydroxyacetone phosphate + Hydrogen Ion => NAD + Glycerol 3-phosphate; catalyst: Glycerol-3-phosphate dehydrogenase [NAD(+)], cytoplasmic (GPD1)
2. Isotetradecanoyl-CoA + Glycerol 3-phosphate => Coenzyme A + LPA(i-14:0/0:0); catalyst: Glycerol-3-phosphate acyltransferase 1, mitochondrial (GPAM)
3. LPA(i-14:0/0:0) + Anteisotridecanoyl-CoA => Coenzyme A + PA(i-14:0/a-13:0); catalyst: 1-acyl-sn-glycerol-3-phosphate acyltransferase epsilon (AGPAT5)
4. Cytidine triphosphate + PA(i-14:0/a-13:0) => CDP-DG(i-14:0/a-13:0) + Pyrophosphate; catalyst: Phosphatidate cytidylyltransferase 2 (CDS2); EC 2.7.7.41
5. CDP-DG(i-14:0/a-13:0) + Glycerol 3-phosphate => Cytidine monophosphate + PGP(i-14:0/a-13:0); catalyst: CDP-diacylglycerol--glycerol-3-phosphate 3-phosphatidyltransferase, mitochondrial (PGS1); EC 2.7.8.5
6. Water + PGP(i-14:0/a-13:0) => PG(i-14:0/a-13:0) + Phosphate; catalyst: Phosphatidylglycerophosphatase and protein-tyrosine phosphatase 1 (PTPMT1)
7. CDP-DG(i-22:0/i-18:0) + PG(i-14:0/a-13:0) => Cytidine monophosphate + CL(i-14:0/a-13:0/i-22:0/i-18:0); catalyst: Cardiolipin synthase (CRLS1)

Linked pathways:
Glycolysis via Dihydroxyacetone phosphate

Proteins:
Phosphatidate cytidylyltransferase 2 (CDS2, O95674); Cardiolipin synthase (CRLS1, Q9UJA2); CDP-diacylglycerol--glycerol-3-phosphate 3-phosphatidyltransferase, mitochondrial (PGS1, Q32NB8); Glycerol-3-phosphate acyltransferase 1, mitochondrial (GPAM, Q9HCL2); Glycerol-3-phosphate dehydrogenase [NAD(+)], cytoplasmic (GPD1, P21695); Phosphatidylglycerophosphatase and protein-tyrosine phosphatase 1 (PTPMT1, Q8WUK0); 1-acyl-sn-glycerol-3-phosphate acyltransferase epsilon (AGPAT5, Q9NUQ2)

Metabolites:
Anteisotridecanoyl-CoA; CDP-DG(i-14:0/a-13:0); CDP-DG(i-22:0/i-18:0); CL(i-14:0/a-13:0/i-22:0/i-18:0); Coenzyme A; Cytidine monophosphate; Cytidine triphosphate; Dihydroxyacetone phosphate; Glycerol 3-phosphate; Hydrogen Ion; Isotetradecanoyl-CoA; LPA(i-14:0/0:0); NAD; NADH; PA(i-14:0/a-13:0); PG(i-14:0/a-13:0); PGP(i-14:0/a-13:0); Phosphate; Pyrophosphate; Water

References:
PMID 16678169, PMID 21173190, PMID 22409430, PMID 18238778, PMID 16460752, PMID 24549054, PMID 7772607, PMID 14702039, PMID 17974005